# Riboflavin metabolism - Zymomonas mobilis subsp. mobilis ATCC 29191
KEGG pathway zmb00740
Organism: Zymomonas mobilis subsp. mobilis ATCC 29191 (Prokaryotes > Bacteria > Alphaproteobacteria > Zymomonas)
The steps and any description are KEGG's general ones. This genome's genes are matched to them by orthology.
Class: Metabolism > Metabolism of cofactors and vitamins

Riboflavin biosynthesis, plants and bacteria, GTP => riboflavin/FMN/FAD (module M00125, partly present):
(1) GTP => 2,5-Diamino-6-(5-phospho-D-ribosylamino)pyrimidin-4(3H)-one. GTP + 4 H2O <=> Formate + 2,5-Diamino-6-(5-phospho-D-ribosylamino)pyrimidin-4(3H)-one + 2 Orthophosphate (R00425, EC 3.5.4.25). Catalysed by GTP cyclohydrolase II: ZZ6_1419; 3,4-dihydroxy 2-butanone 4-phosphate synthase / GTP cyclohydrolase II: ZZ6_0791.
(2) 2,5-Diamino-6-(5-phospho-D-ribosylamino)pyrimidin-4(3H)-one => 5-Amino-6-(5'-phosphoribosylamino)uracil. 2,5-Diamino-6-(5-phospho-D-ribosylamino)pyrimidin-4(3H)-one + H2O <=> 5-Amino-6-(5'-phosphoribosylamino)uracil + Ammonia (R03459, EC 3.5.4.26). Catalysed by diaminohydroxyphosphoribosylaminopyrimidine deaminase / 5-amino-6-(5-phosphoribosylamino)uracil reductase: ZZ6_0789.
(3) 5-Amino-6-(5'-phosphoribosylamino)uracil => 5-Amino-6-(5'-phospho-D-ribitylamino)uracil. 5-Amino-6-(5'-phospho-D-ribitylamino)uracil + NADP+ <=> 5-Amino-6-(5'-phosphoribosylamino)uracil + NADPH + H+ (R03458, EC 1.1.1.193). Catalysed by diaminohydroxyphosphoribosylaminopyrimidine deaminase / 5-amino-6-(5-phosphoribosylamino)uracil reductase: ZZ6_0789.
(4) 5-Amino-6-(5'-phospho-D-ribitylamino)uracil => 5-Amino-6-(1-D-ribitylamino)uracil. Reaction R07280. No gene is listed for this step.
(5) New starting compound: D-Ribulose 5-phosphate => L-3,4-Dihydroxybutan-2-one 4-phosphate. D-Ribulose 5-phosphate <=> L-3,4-Dihydroxybutan-2-one 4-phosphate + Formate (R07281, EC 4.1.99.12). Catalysed by 3,4-dihydroxy 2-butanone 4-phosphate synthase / GTP cyclohydrolase II: ZZ6_0791.
(6) 5-Amino-6-(1-D-ribitylamino)uracil + L-3,4-Dihydroxybutan-2-one 4-phosphate => 6,7-Dimethyl-8-(D-ribityl)lumazine. 5-Amino-6-(1-D-ribitylamino)uracil + L-3,4-Dihydroxybutan-2-one 4-phosphate <=> 6,7-Dimethyl-8-(D-ribityl)lumazine + 2 H2O + Orthophosphate (R04457, EC 2.5.1.78). Catalysed by 6,7-dimethyl-8-ribityllumazine synthase: ZZ6_0792.
(7) 6,7-Dimethyl-8-(D-ribityl)lumazine => Riboflavin. 2 6,7-Dimethyl-8-(D-ribityl)lumazine <=> Riboflavin + 5-Amino-6-(1-D-ribitylamino)uracil (R00066, EC 2.5.1.9). Catalysed by riboflavin synthase: ZZ6_0790.
(8) Riboflavin => FMN. ATP + Riboflavin <=> ADP + FMN (R00549, EC 2.7.1.26). Catalysed by riboflavin kinase / FMN adenylyltransferase: ZZ6_0918.
(9) FMN => FAD. ATP + FMN <=> Diphosphate + FAD (R00161, EC 2.7.7.2). Catalysed by riboflavin kinase / FMN adenylyltransferase: ZZ6_0918.

Further reactions:
- FMN => Riboflavin. FMN + H2O <=> Riboflavin + Orthophosphate (R00548, EC 3.1.3.2). Catalysed by 4-phytase / acid phosphatase: ZZ6_1138; acid phosphatase (class A): ZZ6_1075.
- Dimethylallyl diphosphate => Dimethylallyl phosphate. Dimethylallyl diphosphate + H2O <=> Dimethylallyl phosphate + Orthophosphate (R12896, EC 3.6.1.-). Catalysed by ADP-ribose diphosphatase: ZZ6_0273.
